N-Glycan biosynthesis in an organism or community that the file does not name
Subsystem of C4GEM_v3 (hageman/DigiGEM), a genome-scale metabolic model of an organism or community that the file does not name. It holds 21 reactions.

- Isopentenyl diphosphate + trans,trans-Farnesyl diphosphate <-> Pyrophosphate + trans,trans,cis-Geranylgeranyl diphosphate in the cytosol. dehydrodolichyl diphosphate synthase / DEDOL-PP synthase (DPS) (EC 2.5.1.31), no gene assigned.
- Isopentenyl diphosphate + trans,trans,cis-Geranylgeranyl diphosphate <-> Dehydrodolichol diphosphate + Pyrophosphate in the cytosol. geranylgeranyl transferase type II beta subunit, putative / RAB geranylgeranyltransferase beta subunit, putative (EC 2.5.1.-), no gene assigned.
- G00011 + 4 H2O <-> 4 D-Mannose + G00012 in the cytosol. glycoside hydrolase family 47 protein (EC 3.2.1.113), no gene assigned.
- G00012 + UDP-N-acetyl-D-glucosamine <-> G00013 + UDP in the cytosol. alpha-1,3-mannosyl-glycoprotein beta-1,2-N-acetylglucosaminyltransferase, putative (EC 2.4.1.101), no gene assigned.
- G00013 + 2 H2O -> 2 D-Mannose + G00014 in the cytosol. glycosyl hydrolase family 38 (alpha-mannosidase) (EC 3.2.1.114), no gene assigned.
- G10526 + GDP-D-mannose -> G00006 + GDP in the cytosol. glycosyl transferase family 1 protein, no gene assigned.
- Dolichyl phosphate D-mannose + G00006 -> Dolichyl phosphate + G10595 in the cytosol. alpha-1,3-mannosyltransferase (EC 2.4.1.-), no gene assigned.
- Dolichyl phosphate + UDP-glucose <-> Dolichyl beta-D-glucosyl phosphate + UDP in the cytosol. glycosyl transferase family 2 protein (EC 2.4.1.117), no gene assigned.
- Dolichyl phosphate + GDP-mannose -> Dolichyl phosphate D-mannose + GDP in the cytosol. dolichyl-phosphate beta-D-mannosyltransferase, putative / dolichol-phosphate mannosyltransferase, putative / mannose-P-dolichol synthase, putative (EC 2.4.1.83), no gene assigned.
- Dolichyl phosphate D-mannose + G10595 -> Dolichyl phosphate + G10596 in the cytosol. curculin-like (mannose-binding) lectin family protein (EC 2.4.1.-), no gene assigned.
- Dolichyl phosphate + UDP-N-acetyl-D-glucosamine -> N-Acetyl-D-glucosaminyldiphosphodolichol + UMP in the cytosol. UDP-GlcNAc:dolichol phosphate N-acetylglucosamine-1-phosphate transferase (EC 2.7.8.15), no gene assigned.
- N-Acetyl-D-glucosaminyldiphosphodolichol + UDP-N-acetyl-D-glucosamine -> N,N'-Chitobiosyldiphosphodolichol + UDP in the cytosol. glycosyltransferase family protein 28 (EC 2.4.1.141), no gene assigned.
- GDP-D-mannose + N,N'-Chitobiosyldiphosphodolichol -> G00003 + GDP in the cytosol. glycosyl transferase family 1 protein (EC 2.4.1.142), no gene assigned.
- G00003 + GDP-D-mannose -> G00004 + GDP in the cytosol. glycosyl transferase family 1 protein (EC 2.4.1.132), no gene assigned.
- Dolichyl phosphate D-mannose + G10597 -> Dolichyl phosphate + G00007 in the cytosol. curculin-like (mannose-binding) lectin family protein (EC 2.4.1.-), no gene assigned.
- Dolichyl D-glucosyl phosphate + G00007 -> Dolichyl phosphate + G10598 in the cytosol. ALG6, ALG8 glycosyltransferase family (EC 2.4.1.-), no gene assigned.
- Dolichyl D-glucosyl phosphate + G10598 -> Dolichyl phosphate + G10599 in the cytosol. ALG6, ALG8 glycosyltransferase family protein (EC 2.4.1.-), no gene assigned.
- Dolichyl D-glucosyl phosphate + G10599 -> Dolichyl phosphate + G00008 in the cytosol. expressed protein (EC 2.4.1.-), no gene assigned.
- G00008 + Protein asparagine -> Dolichyl diphosphate + G00009 in the cytosol. ribophorin I family protein (EC 2.4.1.119), no gene assigned.
- Dolichyl diphosphate + H2O -> Dolichyl phosphate + Orthophosphate in the cytosol. phosphatidic acid phosphatase (PAP2)-related (EC 3.6.1.43), no gene assigned.
- G00009 + H2O -> D-Glucose + G00171 in the cytosol. alpha-glucosidase, putative (EC 3.2.1.106), no gene assigned.